Primary amine metabolism in Escherichia coli EC1869
Subsystem of AGORA2 Escherichia coli EC1869, a genome-scale metabolic model of Escherichia coli EC1869, version 2.01. It holds 3 reactions and 4 genes.

1. Octopamine hydro-lyase (deaminating) (OPMNHL)
   p-Hydroxyphenylethanolamine <=> (4-hydroxyphenyl)acetaldehyde + Ammonium  (cytosol)
   Genes: WP_000174589.1 or ECEC1869_RS10835

2. NADH:trimethylamine-N-oxide oxidoreductase, irreversible (FTMAORi)
   FAD + H2O + trimethylamine => FADH2 + H+ + Trimethylamine N-oxide  (cytosol)
   Genes: ECEC1869_RS13430 or ECEC1869_RS19130

3. NADH:trimethylamine-N-oxide oxidorductase, irreversible (NTMAORi)
   2 H+ + NADH + Trimethylamine N-oxide => H2O + NAD+ + trimethylamine  (cytosol)
   Genes: ECEC1869_RS13430 or ECEC1869_RS19130